Pathway: Bacterial chemotaxis - Agrobacterium tumefaciens S33
KEGG pathway ata02030
Organism: Agrobacterium tumefaciens S33 (Prokaryotes > Bacteria > Alphaproteobacteria > Agrobacterium)
Projected from a reference pathway through KEGG orthologs, so not all of it need apply to this organism.
Class: Cellular Processes > Cell motility

Interactions and regulation (reference wiring, genes placed by orthology)
  AWN88_21950 [cheA] activates AWN88_21945 [cheY]/AWN88_21965 [cheY] and AWN88_21960 [cheB]/AWN88_06750 [cheBR] by phosphorylation.
  AWN88_21960 [cheB]/AWN88_06750 [cheBR] activates and inhibits AWN88_16045 [mcp] group (AWN88_16045 [mcp], AWN88_24725 [mcp], AWN88_16710 [mcp], AWN88_01255 [mcp], AWN88_21410 [mcp], AWN88_21475 [mcp], AWN88_21935 [mcp], AWN88_21995 [mcp], AWN88_17975 [mcp], AWN88_22855 [mcp], AWN88_14710 [mcp], AWN88_06985 [mcp], AWN88_10970 [mcp], AWN88_11065 [mcp], AWN88_23330 [mcp], AWN88_07450 [mcp], AWN88_23980 [mcp], AWN88_03745 [mcp], AWN88_15815 [mcp]) by demethylation.
  AWN88_16045 [mcp] group activates the complex of AWN88_17970 [cheW]/AWN88_15380 [cheW] + AWN88_21950 [cheA].
  AWN88_21945 [cheY]/AWN88_21965 [cheY] acts indirectly on the complex of AWN88_22170 [fliN] + AWN88_22165 [fliM] + AWN88_22175 [fliG].
  The complex of AWN88_22170 [fliN] + AWN88_22165 [fliM] + AWN88_22175 [fliG] acts indirectly on the complex of AWN88_22160 [motA] + motB/AWN88_08010 [motB].
  AWN88_21970 [cheD] activates AWN88_16045 [mcp] group.
  AWN88_21955 [cheR]/AWN88_06750 [cheBR] activates and inhibits AWN88_16045 [mcp] group by methylation.
  AWN88_21940 [cheX] inhibits AWN88_21945 [cheY]/AWN88_21965 [cheY] by dephosphorylation.
  AWN88_22170 [fliN] inhibits AWN88_21945 [cheY]/AWN88_21965 [cheY] by dephosphorylation.
  D-Ribose activates AWN88_09465 [rbsB] group (AWN88_09465 [rbsB], AWN88_06420 [rbsB], AWN88_10490 [rbsB], AWN88_05670 [rbsB], AWN88_18945 [rbsB], AWN88_04135 [rbsB]).
  Dipeptide activates AWN88_05285 [dppA].

Genes
  AWN88_16045: chemotaxis protein [K03406]
  AWN88_24725: chemotaxis protein [K03406]
  AWN88_16710: chemotaxis protein [K03406]
  AWN88_01255: chemotaxis protein [K03406]
  AWN88_21410: chemotaxis protein [K03406]
  AWN88_21475: chemotaxis protein [K03406]
  AWN88_21935: chemotaxis protein [K03406]
  AWN88_21995: chemotaxis protein [K03406]
  AWN88_17975: chemotaxis protein [K03406]
  AWN88_22855: chemotaxis protein [K03406]
  AWN88_14710: chemotaxis protein [K03406]
  AWN88_06985: chemotaxis protein [K03406]
  AWN88_10970: chemotaxis protein [K03406]
  AWN88_11065: chemotaxis protein [K03406]
  AWN88_23330: chemotaxis protein [K03406]
  AWN88_07450: chemotaxis protein [K03406]
  AWN88_23980: chemotaxis protein [K03406]
  AWN88_03745: chemotaxis protein [K03406]
  AWN88_15815: chemotaxis protein [K03406]
  AWN88_09465: sugar ABC transporter substrate-binding protein [K10439]
  AWN88_06420: transporter [K10439]
  AWN88_10490: ABC transporter substrate-binding protein [K10439]
  AWN88_05670: ABC transporter substrate-binding protein [K10439]
  AWN88_18945: LacI family transcriptional regulator [K10439]
  AWN88_04135: LacI family transcriptional regulator [K10439]
  AWN88_05285: peptide ABC transporter substrate-binding protein [K12368]
  AWN88_21950: chemotaxis protein CheA [K03407; EC 2.7.13.3]
  AWN88_17970: chemotaxis protein CheW [K03408]
  AWN88_15380: chemotaxis protein CheW [K03408]
  AWN88_21945: Fis family transcriptional regulator [K03413]
  AWN88_21965: hypothetical protein [K03413]
  AWN88_21940: chemotaxis protein CheX [K03409]
  AWN88_21960: chemotaxis response regulator protein-glutamate methylesterase [K03412; EC 3.1.1.61, 3.5.1.44]
  AWN88_06750: protein-glutamate O-methyltransferase [K13924; EC 2.1.1.80, 3.1.1.61]
  AWN88_21970: chemotaxis protein CheD [K03411; EC 3.5.1.44]
  AWN88_21955: chemotaxis protein [K00575; EC 2.1.1.80]
  AWN88_22175: flagellar motor switch protein FliG [K02410]
  AWN88_22165: flagellar motor switch protein FliM [K02416]
  AWN88_22170: flagellar motor switch protein FliN [K02417]
  AWN88_22160: flagellar motor stator protein MotA [K02556]
  motB (AWN88_22200): flagellar motor protein MotB [K02557]
  AWN88_08010: hypothetical protein [K02557]
